One subsystem of AGORA2 Campylobacter showae CSUNSWCD, a genome-scale metabolic model of Campylobacter showae CSUNSWCD, version 2.01: 12 reactions and 10 genes.

1. acyl-carrier protein synthase, EC 2.7.8.7
   apoprotein + CoA -> acyl carrier protein + H+ + adenosine 3,5-bismonophosphate(4-)  (cytosol)
   Genes: g.25852.CDS.1102

2. ATP:Pantothenate 4-Phosphotransferase, EC 2.7.1.33
   ATP + pantetheine <-> ADP + H+ + Pantetheine 4-phosphate  (cytosol)
   Genes: 1244083.3.555_9.peg

3. Phosphopantetheine Adenylyltransferase (Ec 2.7.7.3)
   ATP + H+ + Pantetheine 4-phosphate -> Dephospho-CoA + Diphosphate  (cytosol)
   Genes: 1244083.3.1007_15.peg

4. Dephospho Coenzyme A Kinase, EC 2.7.1.24
   ATP + Dephospho-CoA -> ADP + CoA + H+  (cytosol)
   Genes: 1244083.3.1096_12.peg

5. 2 dehydropantoate formaldehyde lyase 3 methyl 2 oxobutanoate forming
   2-Dehydropantoate <-> 3-methyl-2-oxobutanoate + formaldehyde  (cytosol)
   Genes: g.25852.CDS.2296

6. 3-methyl-2-oxobutanoate hydroxymethyltransferase, EC 2.1.2.11
   3-methyl-2-oxobutanoate + H2O + 5,10-Methylenetetrahydrofolate -> 2-Dehydropantoate + 5,6,7,8-Tetrahydrofolate  (cytosol)
   Genes: 1244083.3.407.peg

7. 2 dehydropantoate 2 reductase, EC 1.1.1.169
   2-Dehydropantoate + H+ + NADPH <-> NADP+ + (R)-Pantoate  (cytosol)
   Genes: g.25852.CDS.1361

8. pantothenate synthase, EC 6.3.2.1
   beta-alanine + ATP + (R)-Pantoate -> AMP + H+ + (R)-Pantothenate + Diphosphate  (cytosol)
   Genes: 1244083.3.271.peg

9. Pantothenate Kinase, EC 2.7.1.33
   ATP + (R)-Pantothenate -> D-4-Phosphopantothenate + ADP + H+  (cytosol)
   Genes: 1244083.3.555_9.peg

10. Phosphopantothenate-Cysteine Ligase, EC 6.3.2.-, 6.3.2.5
   D-4-Phosphopantothenate + ATP + L-cysteine -> N-((R)-4-Phosphopantothenoyl)-L-cysteine + AMP + H+ + Diphosphate  (cytosol)
   Genes: 1244083.3.peg.859

11. Phosphopantothenoylcysteine Decarboxylase, EC 4.1.1.36
   N-((R)-4-Phosphopantothenoyl)-L-cysteine + H+ -> CO2 + Pantetheine 4-phosphate  (cytosol)
   Genes: 1244083.3.859.peg

12. (R)-4-Phosphopantothenate:L-Cysteine Ligase Ec:6.3.2.5
   D-4-Phosphopantothenate + CTP + L-cysteine -> N-((R)-4-Phosphopantothenoyl)-L-cysteine + CMP + H+ + Diphosphate  (cytosol)
   Genes: 1244083.3.859.peg

Genes: g.25852.CDS.2296, g.25852.CDS.1102, 1244083.3.1096_12.peg, g.25852.CDS.1361, 1244083.3.407.peg, 1244083.3.271.peg, 1244083.3.555_9.peg, 1244083.3.859.peg, 1244083.3.peg.859, 1244083.3.1007_15.peg

Subsystem: CoA synthesis